One subsystem of DP (cumbof/muODE), a genome-scale metabolic model of an organism or community that the file does not name: 7 reactions and 4 genes.

- Glucose-1-phosphate + CTP ⇌ PPi + CDP-glucose in the cytosol. CTP:alpha-D-glucose-1-phosphate cytidylyltransferase (EC 2.7.7.33), encoded by DS996359_1_595.
- CDP-glucose → H2O + CDP-4-dehydro-6-deoxy-D-glucose in the cytosol. CDPglucose 4,6-hydro-lyase (EC 4.2.1.45), encoded by DS996359_1_594.
- Glucose-1-phosphate ⇌ D-glucose-6-phosphate in the cytosol. alpha-D-Glucose 1-phosphate 1,6-phosphomutase (EC 5.4.2.2), encoded by DS996355_1_359 or DS996361_1_124.
- Ribose 1-phosphate ⇌ ribose-5-phosphate in the cytosol. D-Ribose 1,5-phosphomutase (EC 5.4.2.2), encoded by DS996355_1_359 or DS996361_1_124.
- alpha-D-Hexose 1-phosphate ⇌ alpha-D-Hexose 6-phosphate in the cytosol. alpha-D-Hexose 1-phosphate 1,6-phosphomutase (EC 5.4.2.2), encoded by DS996355_1_359 or DS996361_1_124.
- Glucose-1-phosphate ⇌ beta-D-Glucose 6-phosphate in the cytosol. alpha-D-glucose 1,6-phosphomutase (EC 5.4.2.2), encoded by DS996355_1_359 or DS996361_1_124.
- Ribose 1-phosphate ⇌ alpha-D-Ribose 5-phosphate in the cytosol. D-Ribose 1,5-phosphomutase (EC 5.4.2.2), encoded by DS996355_1_359 or DS996361_1_124.

Subsystem: CDP-6-deoxy-D-gulose biosynthesis